One subsystem of Oscillatoria_formosa_PCC_6407_net_KBase_model (jackmeersman/ComputationalBiologyResearch), a genome-scale metabolic model of Kamptonema formosum PCC 6407: 5 reactions and 5 genes.
The model file names no subsystems; reactions are grouped by the subsystem or pathway that their identifiers have in BiGG, VMH, KEGG or MetaCyc, so a group may be only a fragment of its pathway.

1. 2 methyl 4 amino 5 hydroxymethylpyrimidine diphosphate 4 methyl 5 2 phosphoethyl thiazole 2 methyl 4 aminopyridine 5 methenyltransferase, EC 2.5.1.3
   4-Methyl-5--2-phosphoethyl-thiazole + 4-Amino-2-methyl-5-diphosphomethylpyrimidine ⇌ PPi + Thiamine phosphate  (cytosol_0)
   Genes: kb|g.32187.CDS.3139

2. ATP:thiamin-phosphate phosphotransferase, EC 2.7.4.16
   ATP + H+ + Thiamine phosphate ⇌ ADP + TPP  (cytosol_0)
   Genes: kb|g.32187.CDS.3210

3. glycine oxidase, EC 1.4.3.19
   Glycine → 3 H+ + Iminoglycine  (cytosol_0)
   Genes: kb|g.32187.CDS.2007

4. Thiamin hydrolase, EC 3.5.99.2
   H2O + Thiamin → H+ + Toxopyrimidine + 4-Methyl-5--2-hydroxyethyl-thiazole  (cytosol_0)
   Genes: kb|g.32187.CDS.2063

5. 1-Deoxy-D-xylulose-5-phosphate pyruvate-lyase (carboxylating), EC 2.2.1.7
   Pyruvate + H+ + Glyceraldehyde3-phosphate → CO2 + 1-deoxy-D-xylulose5-phosphate  (cytosol_0)
   Genes: kb|g.32187.CDS.3243

Subsystem: Thiamine metabolism